# Biotin metabolism - Methylorubrum extorquens PA1
KEGG pathway mex00780
Organism: Methylorubrum extorquens PA1 (Prokaryotes > Bacteria > Alphaproteobacteria > Methylorubrum)
The steps and any description are KEGG's general ones. This genome's genes are matched to them by orthology.
Class: Metabolism > Metabolism of cofactors and vitamins

Biotin (vitamin H or vitamin B7) is the essential cofactor of biotin-dependent carboxylases, such as pyruvate carboxylase and acetyl-CoA carboxylase. Mammals cannot synthesize biotin, while in bacteria, fungi, and plants it is synthesized from pimelate thioester through different pathways. In E. coli and many organisms, pimelate thioester is derived from malonyl-ACP. The pathway starts with the methylation to malonyl-ACP methyl ester, followed by the fatty acid chain elongation cycle to form pimeloyl-ACP methyl ester, which is then demethylated to form pimeloyl-ACP. Pimeloyl-ACP is converted to biotin through the final four steps in the biotin bicyclic ring assembly, which are conserved among biotin-producing organisms. In B. subtilis, biotin is derived from pimeloyl-ACP formed by oxidative cleavage of long-chain acyl-ACPs. Some bacteria synthesize biotin from pimeloyl-CoA derived from pimelate. Biotin is covalently attached to biotin-dependent carboxylase by biotin protein ligase, also known as holocarboxylase synthase in mammals, to form an active holocarboxylase. After degradation of the biotinylated carboxylase into biocytin, it is further degraded by biotinidase to release free biotin, which is recycled in holocarboxylase synthesis. Biotin is catabolized by beta-oxidation of the valeric acid side chain or oxidation of sulfur in the heterocyclic ring.

[Biotin biosynthesis, pimeloyl-ACP/CoA => biotin (module M00123, complete in this genome)]
1) Pimeloyl-[acyl-carrier protein] => 8-Amino-7-oxononanoate. Pimeloyl-[acyl-carrier protein] + L-Alanine <=> 8-Amino-7-oxononanoate + Acyl-carrier protein + CO2 (R10124, EC 2.3.1.47). Catalysed by 8-amino-7-oxononanoate synthase: Mext_0857, Mext_1946.
2) New starting compound: Pimeloyl-CoA => 8-Amino-7-oxononanoate. Pimeloyl-CoA + L-Alanine <=> 8-Amino-7-oxononanoate + CoA + CO2 (R03210, EC 2.3.1.47). Catalysed by 8-amino-7-oxononanoate synthase: Mext_0857, Mext_1946.
3) 8-Amino-7-oxononanoate => 7,8-Diaminononanoate. S-Adenosyl-L-methionine + 8-Amino-7-oxononanoate <=> S-Adenosyl-4-methylthio-2-oxobutanoate + 7,8-Diaminononanoate (R03231, EC 2.6.1.62). Catalysed by adenosylmethionine---8-amino-7-oxononanoate aminotransferase: Mext_0852.
4) 7,8-Diaminononanoate => Dethiobiotin. ATP + 7,8-Diaminononanoate + CO2 <=> ADP + Orthophosphate + Dethiobiotin (R03182, EC 6.3.3.3). Catalysed by dethiobiotin synthetase: Mext_2332.
5) Dethiobiotin => Biotin. Dethiobiotin + Sulfur donor + 2 S-Adenosyl-L-methionine + 2 e- + 2 H+ <=> Biotin + 2 L-Methionine + 2 5'-Deoxyadenosine (R01078, EC 2.8.1.6). Catalysed by biotin synthase: Mext_4006.

[Pimeloyl-ACP biosynthesis, BioC-BioH pathway, malonyl-ACP => pimeloyl-ACP (module M00572, partly present)]
1) Malonyl-[acyl-carrier protein] => Malonyl-[acp] methyl ester. Reaction R09543. No gene is listed for this step.
2) Malonyl-[acp] methyl ester => 3-Ketoglutaryl-[acp] methyl ester. Malonyl-[acp] methyl ester + Malonyl-[acyl-carrier protein] <=> 3-Ketoglutaryl-[acp] methyl ester + CO2 + Acyl-carrier protein (R10115, EC 2.3.1.179, 2.3.1.41). Catalysed by 3-oxoacyl-[acyl-carrier-protein] synthase I: Mext_0425; 3-oxoacyl-[acyl-carrier-protein] synthase II: Mext_0559, Mext_4545, Mext_4546.
3) 3-Ketoglutaryl-[acp] methyl ester => 3-Hydroxyglutaryl-[acp] methyl ester. 3-Ketoglutaryl-[acp] methyl ester + NADPH + H+ <=> 3-Hydroxyglutaryl-[acp] methyl ester + NADP+ (R10116, EC 1.1.1.100). Catalysed by 3-oxoacyl-[acyl-carrier protein] reductase: Mext_0557, Mext_0755, Mext_0292, Mext_4592, Mext_4544, Mext_3419.
4) 3-Hydroxyglutaryl-[acp] methyl ester => Enoylglutaryl-[acp] methyl ester. 3-Hydroxyglutaryl-[acp] methyl ester <=> Enoylglutaryl-[acp] methyl ester + H2O (R10117, EC 4.2.1.59). Catalysed by 3-hydroxyacyl-[acyl-carrier-protein] dehydratase: Mext_4547, Mext_4675.
5) Enoylglutaryl-[acp] methyl ester => Glutaryl-[acp] methyl ester. Enoylglutaryl-[acp] methyl ester + NADPH + H+ <=> Glutaryl-[acp] methyl ester + NADP+ (R10118, EC 1.3.1.10). Catalysed by enoyl-[acyl-carrier protein] reductase I: Mext_4292, Mext_0426.
6) Glutaryl-[acp] methyl ester => 3-Ketopimeloyl-[acp] methyl ester. Glutaryl-[acp] methyl ester + Malonyl-[acyl-carrier protein] <=> 3-Ketopimeloyl-[acp] methyl ester + CO2 + Acyl-carrier protein (R10119, EC 2.3.1.179, 2.3.1.41). Catalysed by 3-oxoacyl-[acyl-carrier-protein] synthase I: Mext_0425; 3-oxoacyl-[acyl-carrier-protein] synthase II: Mext_0559, Mext_4545, Mext_4546.
7) 3-Ketopimeloyl-[acp] methyl ester => 3-Hydroxypimeloyl-[acp] methyl ester. 3-Ketopimeloyl-[acp] methyl ester + NADPH + H+ <=> 3-Hydroxypimeloyl-[acp] methyl ester + NADP+ (R10120, EC 1.1.1.100). Catalysed by 3-oxoacyl-[acyl-carrier protein] reductase: Mext_0557, Mext_0755, Mext_0292, Mext_4592, Mext_4544, Mext_3419.
8) 3-Hydroxypimeloyl-[acp] methyl ester => Enoylpimeloyl-[acp] methyl ester. 3-Hydroxypimeloyl-[acp] methyl ester <=> Enoylpimeloyl-[acp] methyl ester + H2O (R10121, EC 4.2.1.59). Catalysed by 3-hydroxyacyl-[acyl-carrier-protein] dehydratase: Mext_4547, Mext_4675.
9) Enoylpimeloyl-[acp] methyl ester => Pimeloyl-[acyl-carrier protein] methyl ester. Enoylpimeloyl-[acp] methyl ester + NADPH + H+ <=> Pimeloyl-[acyl-carrier protein] methyl ester + NADP+ (R10122, EC 1.3.1.10). Catalysed by enoyl-[acyl-carrier protein] reductase I: Mext_4292, Mext_0426.
10) Pimeloyl-[acyl-carrier protein] methyl ester => Pimeloyl-[acyl-carrier protein]. Reaction R09725. No gene is listed for this step.

[Further reactions]
* 8-Amino-7-(carboxyamino)nonanoate => Dethiobiotin. 8-Amino-7-(carboxyamino)nonanoate + ATP <=> Dethiobiotin + ADP + Orthophosphate (R12934, EC 6.3.3.3). Catalysed by dethiobiotin synthetase: Mext_2332.
* Biotin => Biotinyl-5'-AMP. ATP + Biotin <=> Diphosphate + Biotinyl-5'-AMP (R01074, EC 6.3.4.15). Catalysed by BirA family transcriptional regulator, biotin operon repressor / biotin---[acetyl-CoA-carboxylase] ligase: Mext_1071.
* Biotinyl-5'-AMP => Holo-[carboxylase]. Biotinyl-5'-AMP + Apo-[carboxylase] <=> AMP + Holo-[carboxylase] (R05145, EC 6.3.4.15). Catalysed by BirA family transcriptional regulator, biotin operon repressor / biotin---[acetyl-CoA-carboxylase] ligase: Mext_1071.

[Compounds on the reference map, across all species]
L-Lysine; Urea; Biotin; 7,8-Diaminononanoate; Pimeloyl-CoA; 8-Amino-7-oxononanoate; Malonyl-[acyl-carrier protein]; Biotinyl-CoA; Dethiobiotin; Pimelate; Biocytin; Biotinyl-5'-AMP; Holo-[carboxylase]; Malonyl-[acp] methyl ester; Pimeloyl-[acyl-carrier protein]; Pimeloyl-[acyl-carrier protein] methyl ester; 3-Ketoglutaryl-[acp] methyl ester; 3-Hydroxyglutaryl-[acp] methyl ester; Enoylglutaryl-[acp] methyl ester; Glutaryl-[acp] methyl ester; 3-Ketopimeloyl-[acp] methyl ester; 3-Hydroxypimeloyl-[acp] methyl ester; Enoylpimeloyl-[acp] methyl ester; Bisnorbiotin; Tetranorbiotin; Biotin sulfoxide; Biotin sulfone; Long-chain acyl-[acyl-carrier protein]

[Modules complete in this genome]
* Biotin biosynthesis, pimeloyl-ACP/CoA => biotin (M00123)
